One subsystem of bin36.mdl (vicru93/Community-scale-metabolic-modelling-in-AD), a genome-scale metabolic model of an organism or community that the file does not name: 15 reactions.
The model file names no subsystems; reactions are grouped by the subsystem or pathway that their identifiers have in BiGG, VMH, KEGG or MetaCyc, so a group may be only a fragment of its pathway.

reaction | equation | compartment | EC | gene rule | PMID
5-aminolevulinate hydro-lyase (adding 5-aminolevulinate and cyclizing; porphobilinogen-forming) | 2 5-Aminolevulinate -> 2 H2O + H+ + Porphobilinogen | cytosol | 4.2.1.24 | - | -
porphobilinogen:(4-[2-carboxyethyl]-3-[carboxymethyl]pyrrol-2-yl)methyltransferase (hydrolysing) | 4 Porphobilinogen + H2O -> Hydroxymethylbilane + 4 NH3 | cytosol | 4.3.1.8, 2.5.1.61 | - | -
Hydroxymethylbilane hydro-lyase(cyclizing) | Hydroxymethylbilane -> UroporphyrinogenIII + H2O | cytosol | 4.2.1.75 | - | -
S-Adenosyl-L-methionine:uroporphyrin-III C-methyltransferase | 2 S-Adenosyl-L-methionine + UroporphyrinogenIII -> 2 S-Adenosyl-homocysteine + H+ + Precorrin 2 | cytosol | 2.1.1.107 | - | -
S-Adenosyl-L-methionine:uroporphyrin-III C-methyltransferase | Precorrin 2 + NAD -> Sirohydrochlorin + NADH + 2 H+ | cytosol | 1.3.1.76 | - | -
S-Adenosyl-L-methionine:uroporphyrin-III C-methyltransferase | Sirohydrochlorin + Fe2+ -> 2 H+ + Siroheme | cytosol | 4.99.1.4 | - | -
Uroporphyrinogen-III carboxy-lyase | 4 H+ + UroporphyrinogenIII -> 4 CO2 + CoproporphyrinogenIII | cytosol | 4.1.1.37 | - | -
coproporphyrinogen-III:S-adenosyl-L-methionine oxidoreductase(decarboxylating) | CoproporphyrinogenIII + 2 S-Adenosyl-L-methionine -> 2 CO2 + 2 L-Methionine + ProtoporphyrinogenIX + 2 5'-Deoxyadenosine | cytosol | 1.3.98.3, 1.3.99.22 | - | -
ATP:cobinamide Cobeta-adenosyltransferase | ATP + H+ + Cobinamide -> Triphosphate + Adenosyl cobinamide | cytosol | 2.5.1.17 | - | -
rxn04413 | Adenosyl cobinamide + GTP -> GDP + H+ + Adenosyl cobinamide phosphate | cytosol | 2.7.1.156 | - | -
Adenosyl cobinamide phosphate guanyltransferase | Adenosyl cobinamide phosphate + GTP -> Adenosylcobinamide-GDP + PPi + H+ | cytosol | 2.7.7.62 | - | -
Adenosylcobalamin 5'-phosphate synthase | alpha-Ribazole + Adenosylcobinamide-GDP -> H+ + GMP + Calomide | cytosol | 2.7.8.26 | - | -
Nicotinate-nucleotide:dimethylbenzimidazole phospho-D-ribosyltransferase | Nicotinate ribonucleotide + Dimethylbenzimidazole -> H+ + Niacin + alpha-Ribazole 5'-phosphate | cytosol | 2.4.2.21 | - | -
alpha-ribazole 5-phosphate phosphatase | alpha-Ribazole 5'-phosphate + H2O -> alpha-Ribazole + Phosphate | cytosol | 3.1.3.73 | - | -
protoheme ferro-lyase (protoporphyrin-forming) | Protoporphyrin + Fe2+ -> Heme + 2 H+ | cytosol | 4.99.1.1 | - | -

Subsystem: Porphyrin and chlorophyll metabolism